A KEGG organism pathway
Organism: Vairimorpha necatrix (Eukaryotes > Fungi > Fungi incertae sedis > Microsporidia)
The steps and any description are KEGG's general ones. This genome's genes are matched to them by orthology.
Only part of this genome's gene assignments is listed here.

Reactions
- 3-Phospho-D-glyceroyl phosphate <=> D-Glyceraldehyde 3-phosphate. D-Glyceraldehyde 3-phosphate + Orthophosphate + NAD+ <=> 3-Phospho-D-glyceroyl phosphate + NADH + H+ (R01061, EC 1.2.1.12). Catalysed by glyceraldehyde 3-phosphate dehydrogenase (phosphorylating): VNE69_03315.
- D-Ribose 5-phosphate <=> D-Ribulose 5-phosphate (R01056, EC 5.3.1.6). Catalysed by ribose 5-phosphate isomerase A: VNE69_10095.
- 3-Phospho-D-glycerate <=> 2-Phospho-D-glycerate. 2-Phospho-D-glycerate <=> 3-Phospho-D-glycerate (R01518, EC 5.4.2.12). Catalysed by 2,3-bisphosphoglycerate-independent phosphoglycerate mutase: VNE69_07183.
- (R)-5-Diphosphomevalonate <=> Isopentenyl diphosphate. ATP + (R)-5-Diphosphomevalonate <=> ADP + Orthophosphate + Isopentenyl diphosphate + CO2 (R01121, EC 4.1.1.33). Catalysed by diphosphomevalonate decarboxylase: VNE69_05153.
- Androsterone <=> Androstan-3alpha,17beta-diol. Androsterone + NADPH + H+ <=> Androstan-3alpha,17beta-diol + NADP+ (R13219, EC 1.1.1.64). Catalysed by testosterone 17beta-dehydrogenase (NADP+): VNE69_07049.
- dTMP <=> dTDP. ATP + dTMP <=> ADP + dTDP (R02094, EC 2.7.4.9). Catalysed by dTMP kinase: VNE69_09105.
- Androstenedione <=> Testosterone. Testosterone + NADP+ <=> Androstenedione + NADPH + H+ (R01838, EC 1.1.1.64). Catalysed by testosterone 17beta-dehydrogenase (NADP+): VNE69_07049.
- UTP <=> CTP. ATP + UTP + Ammonia <=> ADP + Orthophosphate + CTP (R00571, EC 6.3.4.2). Catalysed by CTP synthase: VNE69_01239.
- UTP <=> CTP. ATP + UTP + L-Glutamine + H2O <=> ADP + Orthophosphate + CTP + L-Glutamate (R00573, EC 6.3.4.2). Catalysed by CTP synthase: VNE69_01239.
- 1-Phosphatidyl-D-myo-inositol <=> 1-Phosphatidyl-1D-myo-inositol 4-phosphate. ATP + 1-Phosphatidyl-D-myo-inositol <=> ADP + 1-Phosphatidyl-1D-myo-inositol 4-phosphate (R03361, EC 2.7.1.67). Catalysed by phosphatidylinositol 4-kinase B: VNE69_10129.
- 1-Acyl-sn-glycerol 3-phosphate <=> Phosphatidate. Phosphatidate + CoA <=> 1-Acyl-sn-glycerol 3-phosphate + Acyl-CoA (R02241, EC 2.3.1.51). Catalysed by lysocardiolipin and lysophospholipid acyltransferase: VNE69_07155, VNE69_10105, VNE69_11130; lysophospholipid acyltransferase: VNE69_03021.
- N-Acetyl-D-glucosamine 6-phosphate <=> N-Acetyl-alpha-D-glucosamine 1-phosphate (R08193, EC 5.4.2.3). Catalysed by phosphoacetylglucosamine mutase: VNE69_06144.
- Geranyl diphosphate <=> Dimethylallyl diphosphate + Isopentenyl diphosphate. Dimethylallyl diphosphate + Isopentenyl diphosphate <=> Diphosphate + Geranyl diphosphate (R01658, EC 2.5.1.1). Catalysed by farnesyl diphosphate synthase: VNE69_02217.
- trans,trans-Farnesyl diphosphate <=> Geranyl diphosphate + Isopentenyl diphosphate. Geranyl diphosphate + Isopentenyl diphosphate <=> Diphosphate + trans,trans-Farnesyl diphosphate (R02003, EC 2.5.1.10). Catalysed by farnesyl diphosphate synthase: VNE69_02217.
- gamma-L-Glutamyl-L-cysteine <=> Glutathione. ATP + gamma-L-Glutamyl-L-cysteine + Glycine <=> ADP + Orthophosphate + Glutathione (R00497, EC 6.3.2.3). Catalysed by glutathione synthase: VNE69_02148.
- Pyruvate <=> Acetyl-CoA. Pyruvate + CoA + NAD+ <=> Acetyl-CoA + CO2 + NADH + H+ (R00209, EC 1.2.1.104). Catalysed by pyruvate dehydrogenase E1 component subunit alpha: VNE69_12010.
- dUDP <=> dUMP. ATP + dUMP <=> ADP + dUDP (R02098, EC 2.7.4.9). Catalysed by dTMP kinase: VNE69_09105.
- 5alpha-Androstane-3,17-dione <=> Dihydrotestosterone. 5alpha-Androstane-3,17-dione + NADPH + H+ <=> Dihydrotestosterone + NADP+ (R13220, EC 1.1.1.64). Catalysed by testosterone 17beta-dehydrogenase (NADP+): VNE69_07049.
- 2-Acetyl-1-alkyl-sn-glycero-3-phosphocholine <=> 1-Organyl-2-lyso-sn-glycero-3-phosphocholine. Acetyl-CoA + 1-Organyl-2-lyso-sn-glycero-3-phosphocholine <=> CoA + 2-Acetyl-1-alkyl-sn-glycero-3-phosphocholine (R03437, EC 2.3.1.67). Catalysed by lysophospholipid acyltransferase: VNE69_03021.
- Cys-Gly <=> Glycine + L-Cysteine. Cys-Gly + H2O <=> L-Cysteine + Glycine (R00899, EC 3.4.11.1). Catalysed by cytosol aminopeptidase: VNE69_08071.
- R-S-Cysteinylglycine <=> S-Substituted L-cysteine. R-S-Cysteinylglycine + H2O <=> S-Substituted L-cysteine + Glycine (R04951, EC 3.4.11.1). Catalysed by cytosol aminopeptidase: VNE69_08071.
- Glutathione disulfide <=> Glutathione. Hydrogen peroxide + 2 Glutathione <=> Glutathione disulfide + 2 H2O (R00274, EC 1.11.1.9). Catalysed by glutathione peroxidase: VNE69_06070.
- Peptide <=> L-Proline. Peptide + H2O <=> L-Proline + Peptide (R00135, EC 3.4.11.5). Catalysed by cytosol aminopeptidase: VNE69_08071.
- L-Asparagine <=> L-Aspartate. ATP + L-Aspartate + Ammonia <=> AMP + Diphosphate + L-Asparagine (R00483, EC 6.3.1.1). Catalysed by aspartate--ammonia ligase: VNE69_05122.
- gamma-L-Glutamyl-L-2-aminobutyrate <=> Ophthalmate. ATP + gamma-L-Glutamyl-L-2-aminobutyrate + Glycine <=> ADP + Orthophosphate + Ophthalmate (R10994, EC 6.3.2.3). Catalysed by glutathione synthase: VNE69_02148.

Other genes on the map
- VNE69_10031: V-type proton ATPase subunit d (VATL2) [K02146]
- VNE69_04090: V-type proton ATPase subunit c (VMA3) [K02155]

This pathway is Metabolic pathways - Vairimorpha necatrix.
KEGG pathway vnx01100
Class: Pathway map

Modules complete in this genome
- Glycolysis, core module involving three-carbon compounds (M00002)
- Glycolysis (Embden-Meyerhof pathway), glucose => pyruvate (M00001)
